AGORA2 Helicobacter pylori Hp A 8: Lysine metabolism
Organism: Helicobacter pylori Hp A 8
13 reactions and 17 genes.
Reactions are grouped by the subsystem they have in other AGORA2 strains.

reaction | equation | compartment | EC | gene rule | PMID
ACCOALYS2: Lysine biosynthesis AAA pathway 2/AcetylCoA to Lysine | N2-Acetyl-L-aminoadipyl-delta-phosphate + NADPH -> N2-Acetyl-L-aminoadipate semialdehyde + NADP+ + phosphate | cytoplasm | - | WP_000860900.1 or DV54_RS07210 | -
CELYSOR: N2-(D-1-carboxylethyl)-L-lysine:NADP+ oxidoreductase (L-lysine-forming) | H2O + Lysopine + NADP+ <-> H+ + L-lysine + NADPH + Pyruvate | cytoplasm | - | WP_000404567.1 or DV54_RS07040 | -
LYSDC: lysine decarboxylase | H+ + L-lysine -> 1,5-Diaminopentane + CO2 | cytoplasm | 4.1.1.18 | DV54_RS02780 or WP_001158608.1 | -
4HTHDS: 4-hydroxy-tetrahydrodipicolinate synthase | L-Aspartate 4-semialdehyde + Pyruvate <-> 4-hydroxy-tetrahydrodipicolinate + H2O + H+ | cytoplasm | - | 992053.3.335.peg | -
4HTHDR: 4-hydroxy-tetrahydrodipicolinate reductase | 4-hydroxy-tetrahydrodipicolinate + H+ + NADH <-> H2O + NAD+ + 2,3,4,5-Tetrahydrodipicolinate | cytoplasm | - | 992053.3.390.peg | -
THDPS: tetrahydrodipicolinate succinylase | H2O + Succinyl-CoA + 2,3,4,5-Tetrahydrodipicolinate -> CoA + N-Succinyl-2-L-amino-6-oxoheptanedioate | cytoplasm | 2.3.1.117 | 992053.3.515.peg | -
SDPTA: succinyldiaminopimelate transaminase | 2-Oxoglutarate + N-Succinyl-LL-2,6-diaminoheptanedioate <-> L-glutamate + N-Succinyl-2-L-amino-6-oxoheptanedioate | cytoplasm | 2.6.1.17 | 992053.3.512_9.peg | -
SACCRPOR: N6-(L-1,3-Dicarboxypropyl)-L-lysine:NAD+ oxidoreductase | H2O + NAD+ + L-saccharopinate(1-) <-> L-allysine + L-glutamate + H+ + NADH | cytoplasm | - | WP_025444859.1 | -
DAPDA: N-acetyl-L,L-diaminopimelate deacetylase | H2O + N6-Acetyl-LL-2,6-diaminoheptanedioate <-> LL-2,6-Diaminoheptanedioate + Acetate | cytoplasm | 3.5.1.47 | 992053.3.449_17.peg | -
DAPE: diaminopimelate epimerase | LL-2,6-Diaminoheptanedioate <-> meso-2,6-Diaminoheptanedioate | cytoplasm | 5.1.1.7 | DV54_RS04570 or WP_000232389.1 | -
DAPDC: diaminopimelate decarboxylase | meso-2,6-Diaminoheptanedioate + H+ -> CO2 + L-lysine | cytoplasm | 4.1.1.20 | 992053.3.331_21.peg | -
SDPDS: succinyl-diaminopimelate desuccinylase | H2O + N-Succinyl-LL-2,6-diaminoheptanedioate -> LL-2,6-Diaminoheptanedioate + Succinate | cytoplasm | 3.5.1.18 | 992053.3.1178.peg | -
r0396: rxn01421 | 2-oxoadipate(2-) + NAD+ + Ammonium <-> 2-aminomuconate(2-) + H2O + H+ + NADH | cytoplasm | - | WP_001226093.1 | -

Genes: 992053.3.390.peg, 992053.3.335.peg, WP_000860900.1, DV54_RS07210, WP_000404567.1, DV54_RS07040, 992053.3.449_17.peg, 992053.3.331_21.peg, DV54_RS04570, WP_000232389.1, DV54_RS02780, WP_001158608.1, WP_025444859.1, 992053.3.1178.peg, 992053.3.512_9.peg, 992053.3.515.peg, WP_001226093.1